A KEGG organism pathway
Organism: Aeromonas hydrophila MX16A (Prokaryotes > Bacteria > other Gammaproteobacteria > Aeromonas) (part 1 of 2)
The steps and any description are KEGG's general ones. This genome's genes are matched to them by orthology.

## Reaction sequence 1
Step 1: D-Fructose 6-phosphate + D-Glyceraldehyde 3-phosphate <=> D-Erythrose 4-phosphate + D-Xylulose 5-phosphate (R01067, EC 2.2.1.1). Catalysed by transketolase: BOQ57_15995.
Step 2: D-Erythrose 4-phosphate + D-Fructose 6-phosphate <=> Sedoheptulose 7-phosphate + D-Glyceraldehyde 3-phosphate. Sedoheptulose 7-phosphate + D-Glyceraldehyde 3-phosphate <=> D-Erythrose 4-phosphate + D-Fructose 6-phosphate (R08575, EC 2.2.1.2). Catalysed by transaldolase: BOQ57_16085.
Step 3: Sedoheptulose 7-phosphate + D-Glyceraldehyde 3-phosphate <=> D-Ribose 5-phosphate + D-Xylulose 5-phosphate (R01641, EC 2.2.1.1). Catalysed by transketolase: BOQ57_15995.
Step 4: D-Xylulose 5-phosphate <=> D-Ribulose 5-phosphate. D-Ribulose 5-phosphate <=> D-Xylulose 5-phosphate (R01529, EC 5.1.3.1). Catalysed by ribulose-phosphate 3-epimerase: BOQ57_16330.
Step 5: D-Ribulose 5-phosphate <=> D-Ribose 5-phosphate. D-Ribose 5-phosphate <=> D-Ribulose 5-phosphate (R01056, EC 5.3.1.6). Catalysed by ribose 5-phosphate isomerase A: BOQ57_14025.

## Reaction sequence 2 (genes listed for only part of it)
Step 1: Oxaloacetate + Propanoyl-CoA <=> 2-Methylcitrate. 2-Methylcitrate + CoA <=> Propanoyl-CoA + Oxaloacetate + H2O (R00931, EC 2.3.3.5). Catalysed by 2-methylcitrate synthase: BOQ57_10985.
Step 2: 2-Methylcitrate <=> 2-Methyl-trans-aconitate. Reaction R11263. No gene is listed for this step.
Step 3: 2-Methyl-trans-aconitate <=> (Z)-But-2-ene-1,2,3-tricarboxylate. Reaction R11264. No gene is listed for this step.
Alternative to steps 2-3: 2-Methylcitrate <=> (Z)-But-2-ene-1,2,3-tricarboxylate. 2-Methylcitrate <=> (Z)-But-2-ene-1,2,3-tricarboxylate + H2O (R04424, EC 4.2.1.79). Catalysed by 2-methylcitrate dehydratase: BOQ57_10980.
Step 4: (Z)-But-2-ene-1,2,3-tricarboxylate <=> (2S,3R)-3-Hydroxybutane-1,2,3-tricarboxylate. (2S,3R)-3-Hydroxybutane-1,2,3-tricarboxylate <=> (Z)-But-2-ene-1,2,3-tricarboxylate + H2O (R04425, EC 4.2.1.99). Catalysed by aconitate hydratase 2 / 2-methylisocitrate dehydratase: BOQ57_20125.
Step 5: (2S,3R)-3-Hydroxybutane-1,2,3-tricarboxylate <=> Succinate. (2S,3R)-3-Hydroxybutane-1,2,3-tricarboxylate <=> Pyruvate + Succinate (R00409, EC 4.1.3.30). Catalysed by isocitrate/methylisocitrate lyase: BOQ57_14455; methylisocitrate lyase: BOQ57_10990.
Step 6: Succinate <=> Fumarate. Quinone + Succinate <=> Hydroquinone + Fumarate (R02164, EC 1.3.5.1). Catalysed by succinate dehydrogenase flavoprotein subunit: BOQ57_09705; succinate dehydrogenase iron-sulfur subunit: BOQ57_09710; succinate dehydrogenase cytochrome b subunit: BOQ57_09695; succinate dehydrogenase membrane anchor subunit: BOQ57_09700; succinate dehydrogenase flavoprotein subunit: BOQ57_16445; succinate dehydrogenase iron-sulfur subunit: BOQ57_16450; succinate dehydrogenase subunit C: BOQ57_16455; succinate dehydrogenase subunit D: BOQ57_16460.
Step 7: Fumarate <=> (S)-Malate. (S)-Malate <=> Fumarate + H2O (R01082, EC 4.2.1.2). Catalysed by fumarate hydratase, class I: BOQ57_10100; fumarate hydratase, class II: BOQ57_16865.
Step 8: (S)-Malate <=> Oxaloacetate. (S)-Malate + NAD+ <=> Oxaloacetate + NADH + H+ (R00342, EC 1.1.1.37). Catalysed by malate dehydrogenase: BOQ57_03220.

## Reaction sequence 3
Step 1: Sulfate <=> Adenylyl sulfate. ATP + Sulfate <=> Diphosphate + Adenylyl sulfate (R00529, EC 2.7.7.4). Catalysed by sulfate adenylyltransferase subunit 1: BOQ57_18625; sulfate adenylyltransferase subunit 2: BOQ57_18630.
Step 2: Adenylyl sulfate <=> 3'-Phosphoadenylyl sulfate. ATP + Adenylyl sulfate <=> ADP + 3'-Phosphoadenylyl sulfate (R00509, EC 2.7.1.25). Catalysed by adenylylsulfate kinase: BOQ57_18615.
Step 3: 3'-Phosphoadenylyl sulfate <=> Sulfite. Thioredoxin + 3'-Phosphoadenylyl sulfate <=> Thioredoxin disulfide + Sulfite + Adenosine 3',5'-bisphosphate (R02021, EC 1.8.4.8). Catalysed by phosphoadenosine phosphosulfate reductase: BOQ57_17265.
Step 4: Sulfite <=> Hydrogen sulfide. Hydrogen sulfide + 3 NADP+ + 3 H2O <=> Sulfite + 3 NADPH + 3 H+ (R00858, EC 1.8.1.2). Catalysed by sulfite reductase (NADPH) flavoprotein alpha-component: BOQ57_17255; sulfite reductase (NADPH) hemoprotein beta-component: BOQ57_17260; anaerobic sulfite reductase subunit C: BOQ57_13205; anaerobic sulfite reductase subunit A: BOQ57_13195; anaerobic sulfite reductase subunit B: BOQ57_13200.

## Reaction sequence 4
Step 1: Nitrate => Nitrite. Nitrite + Acceptor + H2O <=> Nitrate + Reduced acceptor (R00798, EC 1.7.99.-). Catalysed by assimilatory nitrate reductase catalytic subunit: BOQ57_17475; nitrate reductase (cytochrome): BOQ57_07685; nitrate reductase (cytochrome), electron transfer subunit: BOQ57_07700. Alternatively: 2 Ferrocytochrome + Nitrate <=> 2 Ferricytochrome + Nitrite + H2O (R03071, EC 1.9.6.1). Catalysed by nitrate reductase (cytochrome): BOQ57_07685.
Step 2: Nitrite <=> Ammonia. Ammonia + 3 NAD+ + 2 H2O <=> Nitrite + 3 NADH + 3 H+ (R00787, EC 1.7.1.15). Catalysed by nitrite reductase (NADH) large subunit: BOQ57_17445, BOQ57_21460; nitrite reductase (NADH) small subunit: BOQ57_17440, nirD (BOQ57_21465). Alternatively: Ammonia + 2 H2O + 6 Ferricytochrome c <=> Nitrite + 6 Ferrocytochrome c + 6 H+ (R05712, EC 1.7.2.2). Catalysed by nitrite reductase (cytochrome c-552): BOQ57_09945.

## Reaction sequence 5
Step 1: Acetyl-CoA <=> Acetyl phosphate. Acetyl-CoA + Orthophosphate <=> CoA + Acetyl phosphate (R00230, EC 2.3.1.8). Catalysed by phosphate acetyltransferase: BOQ57_04405; putative phosphotransacetylase: BOQ57_06455.
Step 2: Acetyl phosphate <=> Acetate. ATP + Acetate <=> ADP + Acetyl phosphate (R00315, EC 2.7.2.1). Catalysed by acetate kinase: BOQ57_04410, BOQ57_18720.

## Reaction sequence 6 (genes listed for only part of it)
Step 1: CO2 + D-Ribulose 1,5-bisphosphate <=> 3-Phospho-D-glycerate. Reaction R00024. No gene is listed for this step.
Step 2: 3-Phospho-D-glycerate <=> 3-Phospho-D-glyceroyl phosphate. ATP + 3-Phospho-D-glycerate <=> ADP + 3-Phospho-D-glyceroyl phosphate (R01512, EC 2.7.2.3). Catalysed by phosphoglycerate kinase: BOQ57_03865.
Step 3: 3-Phospho-D-glyceroyl phosphate <=> D-Glyceraldehyde 3-phosphate. D-Glyceraldehyde 3-phosphate + Orthophosphate + NAD+ <=> 3-Phospho-D-glyceroyl phosphate + NADH + H+ (R01061, EC 1.2.1.12). Catalysed by glyceraldehyde 3-phosphate dehydrogenase (phosphorylating): BOQ57_17215, BOQ57_18880.
Step 4: D-Glyceraldehyde 3-phosphate <=> Glycerone phosphate (R01015, EC 5.3.1.1). Catalysed by triosephosphate isomerase (TIM): BOQ57_10355, BOQ57_16940.
Step 5: D-Glyceraldehyde 3-phosphate + Glycerone phosphate <=> D-Fructose 1,6-bisphosphate. D-Fructose 1,6-bisphosphate <=> Glycerone phosphate + D-Glyceraldehyde 3-phosphate (R01068, EC 4.1.2.13). Catalysed by fructose-bisphosphate aldolase, class II: BOQ57_03870.
Step 6: D-Fructose 1,6-bisphosphate <=> D-Fructose 6-phosphate. D-Fructose 1,6-bisphosphate + H2O <=> D-Fructose 6-phosphate + Orthophosphate (R00762, EC 3.1.3.11). Catalysed by fructose-1,6-bisphosphatase II: BOQ57_02240; fructose-1,6-bisphosphatase I: BOQ57_12480.
Step 7: D-Fructose 6-phosphate + D-Glyceraldehyde 3-phosphate <=> D-Erythrose 4-phosphate + D-Xylulose 5-phosphate. Reaction R01067 (BOQ57_15995), as in step 1 of reaction sequence 1.
Step 8: D-Erythrose 4-phosphate + Glycerone phosphate <=> Sedoheptulose 1,7-bisphosphate. Sedoheptulose 1,7-bisphosphate <=> Glycerone phosphate + D-Erythrose 4-phosphate (R01829, EC 4.1.2.13). Catalysed by fructose-bisphosphate aldolase, class II: BOQ57_03870.
Step 9: From the product of step 7: D-Erythrose 4-phosphate + D-Fructose 6-phosphate <=> Sedoheptulose 7-phosphate + D-Glyceraldehyde 3-phosphate. Reaction R08575 (BOQ57_16085), as in step 2 of reaction sequence 1.
Step 10: From the product of step 8: Sedoheptulose 1,7-bisphosphate <=> Sedoheptulose 7-phosphate. Reaction R01845. No gene is listed for this step.
Step 11: Sedoheptulose 7-phosphate + D-Glyceraldehyde 3-phosphate <=> D-Ribose 5-phosphate + D-Xylulose 5-phosphate. Reaction R01641 (BOQ57_15995), as in step 3 of reaction sequence 1.
Step 12: D-Ribose 5-phosphate <=> D-Ribulose 5-phosphate. Reaction R01056 (BOQ57_14025), as in step 5 of reaction sequence 1.
Step 13: From the product of step 11: D-Xylulose 5-phosphate <=> D-Ribulose 5-phosphate. Reaction R01529 (BOQ57_16330), as in step 4 of reaction sequence 1.
Step 14: D-Ribulose 5-phosphate <=> D-Ribulose 1,5-bisphosphate. ATP + D-Ribulose 5-phosphate <=> ADP + D-Ribulose 1,5-bisphosphate (R01523, EC 2.7.1.19). Catalysed by phosphoribulokinase: BOQ57_04890.

## Reaction sequence 7 (genes listed for only part of it)
Step 1: Acetyl-CoA <=> Pyruvate. 2 Reduced ferredoxin + Acetyl-CoA + CO2 + 2 H+ <=> 2 Oxidized ferredoxin + Pyruvate + CoA (R01196, EC 1.2.7.1). Catalysed by pyruvate-ferredoxin/flavodoxin oxidoreductase: BOQ57_07235, BOQ57_16275. Alternatively: Pyruvate + CoA + Oxidized flavodoxin <=> Acetyl-CoA + CO2 + Reduced flavodoxin (R10866, EC 1.2.8.1). Catalysed by pyruvate-ferredoxin/flavodoxin oxidoreductase: BOQ57_07235, BOQ57_16275.
Step 2: Pyruvate <=> Phosphoenolpyruvate. ATP + Pyruvate + H2O <=> AMP + Phosphoenolpyruvate + Orthophosphate (R00199, EC 2.7.9.2). Catalysed by pyruvate, water dikinase: BOQ57_13790.
Step 3: Phosphoenolpyruvate <=> Oxaloacetate. Orthophosphate + Oxaloacetate <=> H2O + Phosphoenolpyruvate + CO2 (R00345, EC 4.1.1.31). Catalysed by phosphoenolpyruvate carboxylase: BOQ57_02865.
Step 4: Oxaloacetate <=> (S)-Malate. Reaction R00342 (BOQ57_03220), as in step 8 of reaction sequence 2.
Step 5: (S)-Malate <=> Fumarate. Reaction R01082 (BOQ57_10100, BOQ57_16865), as in step 7 of reaction sequence 2.
Step 6: Fumarate <=> Succinate. Reaction R02164 (BOQ57_09705, BOQ57_09710, BOQ57_09695, BOQ57_09700, BOQ57_16445, BOQ57_16450, BOQ57_16455, BOQ57_16460), as in step 6 of reaction sequence 2.
Step 7: Succinate <=> Succinyl-CoA. ATP + Succinate + CoA <=> ADP + Orthophosphate + Succinyl-CoA (R00405, EC 6.2.1.5). Catalysed by succinyl-CoA synthetase alpha subunit: BOQ57_09730; succinyl-CoA synthetase beta subunit: BOQ57_09725.
Step 8: Succinyl-CoA <=> 2-Oxoglutarate. Reaction R01197. No gene is listed for this step.
Step 9: 2-Oxoglutarate <=> Isocitrate. Isocitrate + NADP+ <=> 2-Oxoglutarate + CO2 + NADPH + H+ (R00267, EC 1.1.1.42). Catalysed by isocitrate dehydrogenase: BOQ57_07010.
Step 10: Isocitrate <=> cis-Aconitate. Isocitrate <=> cis-Aconitate + H2O (R01900, EC 4.2.1.3). Catalysed by aconitate hydratase 2 / 2-methylisocitrate dehydratase: BOQ57_20125.
Step 11: cis-Aconitate <=> Citrate. Citrate <=> cis-Aconitate + H2O (R01325, EC 4.2.1.3). Catalysed by aconitate hydratase 2 / 2-methylisocitrate dehydratase: BOQ57_20125.
Step 12: Citrate <=> (3S)-Citryl-CoA. Reaction R01322. No gene is listed for this step.
Step 13: (3S)-Citryl-CoA <=> Oxaloacetate + Acetyl-CoA. Reaction R00354. No gene is listed for this step.

## Reaction sequence 8 (genes listed for only part of it)
Step 1: beta-D-Glucose 6-phosphate <=> D-Glucono-1,5-lactone 6-phosphate. Reaction R02736 or R10907. No gene is listed for this step.
Step 2: D-Glucono-1,5-lactone 6-phosphate <=> 6-Phospho-D-gluconate. D-Glucono-1,5-lactone 6-phosphate + H2O <=> 6-Phospho-D-gluconate (R02035, EC 3.1.1.31). Catalysed by 6-phosphogluconolactonase: BOQ57_15660.
Step 3: 6-Phospho-D-gluconate <=> D-Ribulose 5-phosphate. Reaction R01528 or R10221. No gene is listed for this step.
Step 4: D-Ribulose 5-phosphate <=> D-Xylulose 5-phosphate. Reaction R01529 (BOQ57_16330), as in step 4 of reaction sequence 1.
Step 5: From the product of step 3: D-Ribulose 5-phosphate <=> D-Ribose 5-phosphate. Reaction R01056 (BOQ57_14025), as in step 5 of reaction sequence 1.
Step 6: D-Ribose 5-phosphate + D-Xylulose 5-phosphate <=> Sedoheptulose 7-phosphate + D-Glyceraldehyde 3-phosphate. Reaction R01641 (BOQ57_15995), as in step 3 of reaction sequence 1.
Step 7: Sedoheptulose 7-phosphate + D-Glyceraldehyde 3-phosphate <=> D-Erythrose 4-phosphate + D-Fructose 6-phosphate. Reaction R08575 (BOQ57_16085), as in step 2 of reaction sequence 1.
Step 8: D-Erythrose 4-phosphate + D-Xylulose 5-phosphate <=> D-Fructose 6-phosphate + D-Glyceraldehyde 3-phosphate. Reaction R01067 (BOQ57_15995), as in step 1 of reaction sequence 1.
Step 9: D-Fructose 6-phosphate <=> alpha-D-Glucose 6-phosphate. alpha-D-Glucose 6-phosphate <=> D-Fructose 6-phosphate (R13199, EC 5.3.1.9). Catalysed by glucose-6-phosphate isomerase, archaeal: BOQ57_10540.
Step 10: alpha-D-Glucose 6-phosphate <=> beta-D-Glucose 6-phosphate (R02739, EC 5.1.3.15, 5.3.1.9). Catalysed by glucose-6-phosphate 1-epimerase: BOQ57_18885; glucose-6-phosphate isomerase, archaeal: BOQ57_10540.

## Reaction sequence 9 (genes listed for only part of it)
Step 1: L-Lysine <=> 5-Aminopentanamide. Reaction R00449. No gene is listed for this step.
Step 2: 5-Aminopentanamide <=> 5-Aminopentanoate. Reaction R02273. No gene is listed for this step.
Step 3: 5-Aminopentanoate <=> 5-Oxopentanoate. 5-Aminopentanoate + 2-Oxoglutarate <=> 5-Oxopentanoate + L-Glutamate (R02274, EC 2.6.1.48). Catalysed by 4-aminobutyrate aminotransferase / (S)-3-amino-2-methylpropionate transaminase / 5-aminovalerate transaminase: BOQ57_15380.
Step 4: 5-Oxopentanoate <=> Glutarate. 5-Oxopentanoate + NAD+ + H2O <=> Glutarate + NADH + H+ (R02401, EC 1.2.1.20). Catalysed by succinate-semialdehyde dehydrogenase / glutarate-semialdehyde dehydrogenase: gabD (BOQ57_15375).
Step 5: Glutarate + 2-Oxoglutarate <=> (S)-2-Hydroxyglutarate + Succinate. Reaction R12216. No gene is listed for this step.
Step 6: (S)-2-Hydroxyglutarate <=> 2-Oxoglutarate. Reaction R12217. No gene is listed for this step.
Step 7: From the product of step 4: Glutarate <=> Glutaryl-CoA. Glutarate + Succinyl-CoA <=> Glutaryl-CoA + Succinate (R13035, EC 2.8.3.-). Catalysed by glutaryl-CoA transferase: BOQ57_06075.
Step 8: Glutaryl-CoA <=> Crotonoyl-CoA. Glutaryl-CoA + Electron-transferring flavoprotein <=> Crotonoyl-CoA + Reduced electron-transferring flavoprotein + CO2 (R02488, EC 1.3.8.6). Catalysed by glutaryl-CoA dehydrogenase: BOQ57_06070.
Step 9: Crotonoyl-CoA <=> (S)-3-Hydroxybutanoyl-CoA. (S)-3-Hydroxybutanoyl-CoA <=> Crotonoyl-CoA + H2O (R03026, EC 4.2.1.17). Catalysed by 3-hydroxyacyl-CoA dehydrogenase / enoyl-CoA hydratase / 3-hydroxybutyryl-CoA epimerase: BOQ57_11865; 3-hydroxyacyl-CoA dehydrogenase / enoyl-CoA hydratase / 3-hydroxybutyryl-CoA epimerase / enoyl-CoA isomerase: BOQ57_00555.
Step 10: (S)-3-Hydroxybutanoyl-CoA <=> Acetoacetyl-CoA. (S)-3-Hydroxybutanoyl-CoA + NAD+ <=> Acetoacetyl-CoA + NADH + H+ (R01975, EC 1.1.1.35). Catalysed by 3-hydroxyacyl-CoA dehydrogenase / enoyl-CoA hydratase / 3-hydroxybutyryl-CoA epimerase: BOQ57_11865; 3-hydroxyacyl-CoA dehydrogenase / enoyl-CoA hydratase / 3-hydroxybutyryl-CoA epimerase / enoyl-CoA isomerase: BOQ57_00555.
Step 11: Acetoacetyl-CoA <=> Acetyl-CoA. 2 Acetyl-CoA <=> CoA + Acetoacetyl-CoA (R00238, EC 2.3.1.16, 2.3.1.9). Catalysed by acetyl-CoA C-acetyltransferase: BOQ57_11930; acetyl-CoA acyltransferase: fadA (BOQ57_00550), BOQ57_11870.

## Reaction sequence 10 (genes listed for only part of it)
Step 1: Glycine <=> L-Serine. 5,10-Methylenetetrahydrofolate + Glycine + H2O <=> Tetrahydrofolate + L-Serine (R00945, EC 2.1.2.1). Catalysed by glycine hydroxymethyltransferase: glyA (BOQ57_17075).
Step 2: L-Serine <=> Hydroxypyruvate. Reaction R00588. No gene is listed for this step.
Step 3: Hydroxypyruvate <=> D-Glycerate. D-Glycerate + NAD+ <=> Hydroxypyruvate + NADH + H+ (R01388, EC 1.1.1.29). Catalysed by glycerate dehydrogenase: BOQ57_16555.
Step 4: D-Glycerate <=> 2-Phospho-D-glycerate. D-Glycerate + ATP <=> 2-Phospho-D-glycerate + ADP (R08572, EC 2.7.1.165). Catalysed by glycerate 2-kinase: BOQ57_03135.
Step 5: 2-Phospho-D-glycerate <=> Phosphoenolpyruvate. 2-Phospho-D-glycerate <=> Phosphoenolpyruvate + H2O (R00658, EC 4.2.1.11). Catalysed by enolase 1/2/3: BOQ57_04065.
Step 6: Phosphoenolpyruvate <=> Oxaloacetate. Reaction R00345 (BOQ57_02865), as in step 3 of reaction sequence 7.
Step 7: Oxaloacetate <=> (S)-Malate. Reaction R00342 (BOQ57_03220), as in step 8 of reaction sequence 2.
Step 8: (S)-Malate <=> L-Malyl-CoA. Reaction R01256. No gene is listed for this step.
Step 9: L-Malyl-CoA <=> Glyoxylate. Reaction R00473. No gene is listed for this step.
Step 10: Glyoxylate <=> Glycine. Reaction R00588. No gene is listed for this step.

## Reaction sequence 11 (genes listed for only part of it)
Step 1: L-Lysine <=> Cadaverine. L-Lysine <=> Cadaverine + CO2 (R00462, EC 4.1.1.18). Catalysed by lysine decarboxylase: BOQ57_05790.
Step 2: Cadaverine <=> 5-Aminopentanal. Reaction R12214. No gene is listed for this step.
Step 3: 5-Aminopentanal <=> 5-Aminopentanoate. 5-Aminopentanal + NAD+ + H2O <=> 5-Aminopentanoate + NADH + H+ (R12215, EC 1.2.1.19). Catalysed by aminobutyraldehyde dehydrogenase: BOQ57_19930.
Step 4: 5-Aminopentanoate <=> 5-Oxopentanoate. Reaction R02274 (BOQ57_15380), as in step 3 of reaction sequence 9.
Step 5: 5-Oxopentanoate <=> Glutarate. Reaction R02401 (gabD), as in step 4 of reaction sequence 9.
Step 6: Glutarate + 2-Oxoglutarate <=> (S)-2-Hydroxyglutarate + Succinate. Reaction R12216. No gene is listed for this step.
Step 7: (S)-2-Hydroxyglutarate <=> 2-Oxoglutarate. Reaction R12217. No gene is listed for this step.

## Reaction sequence 12 (genes listed for only part of it)
Step 1: beta-D-Glucose 6-phosphate <=> D-Glucono-1,5-lactone 6-phosphate. Reaction R02736. No gene is listed for this step.
Step 2: D-Glucono-1,5-lactone 6-phosphate <=> 6-Phospho-D-gluconate. Reaction R02035 (BOQ57_15660), as in step 2 of reaction sequence 8.
Step 3: 6-Phospho-D-gluconate <=> 2-Dehydro-3-deoxy-6-phospho-D-gluconate. 6-Phospho-D-gluconate <=> 2-Dehydro-3-deoxy-6-phospho-D-gluconate + H2O (R02036, EC 4.2.1.12). Catalysed by phosphogluconate dehydratase: BOQ57_01335.
Step 4: 2-Dehydro-3-deoxy-6-phospho-D-gluconate <=> D-Glyceraldehyde 3-phosphate + Pyruvate (R05605, EC 4.1.2.14). Catalysed by 2-dehydro-3-deoxyphosphogluconate aldolase / (4S)-4-hydroxy-2-oxoglutarate aldolase: BOQ57_01340.

## Further reactions
Acetyl-CoA <=> Malonyl-CoA. ATP + Acetyl-CoA + HCO3- <=> ADP + Orthophosphate + Malonyl-CoA (R00742, EC 6.4.1.2). Catalysed by acetyl-CoA carboxylase, biotin carboxylase subunit: BOQ57_17135; acetyl-CoA carboxylase carboxyl transferase subunit alpha: BOQ57_05775; acetyl-CoA carboxylase carboxyl transferase subunit beta: BOQ57_13720; acetyl-CoA carboxylase biotin carboxyl carrier protein: BOQ57_17130.
3-Hydroxypropionyl-CoA <=> Propenoyl-CoA. 3-Hydroxypropionyl-CoA <=> Propenoyl-CoA + H2O (R03045, EC 4.2.1.17). Catalysed by 3-hydroxyacyl-CoA dehydrogenase / enoyl-CoA hydratase / 3-hydroxybutyryl-CoA epimerase: BOQ57_11865; 3-hydroxyacyl-CoA dehydrogenase / enoyl-CoA hydratase / 3-hydroxybutyryl-CoA epimerase / enoyl-CoA isomerase: BOQ57_00555.
Propenoyl-CoA <=> Propanoyl-CoA. Propanoyl-CoA + NADP+ <=> Propenoyl-CoA + NADPH + H+ (R00919, EC 1.3.1.-). Catalysed by acrylyl-CoA reductase (NADPH): BOQ57_00745.
Acetaldehyde <=> Acetyl-CoA. Acetaldehyde + CoA + NAD+ <=> Acetyl-CoA + NADH + H+ (R00228, EC 1.2.1.10). Catalysed by acetaldehyde dehydrogenase (acetylating): BOQ57_06485; acetaldehyde dehydrogenase / alcohol dehydrogenase: BOQ57_13400.
Acetoacetyl-CoA <=> (R)-3-Hydroxybutanoyl-CoA. (R)-3-Hydroxybutanoyl-CoA + NADP+ <=> Acetoacetyl-CoA + NADPH + H+ (R01977, EC 1.1.1.36). Catalysed by acetoacetyl-CoA reductase: BOQ57_09835, BOQ57_14885.
Oxaloacetate + Acetyl-CoA <=> Citrate. Citrate + CoA <=> Acetyl-CoA + H2O + Oxaloacetate (R00351, EC 2.3.3.1, 2.3.3.5). Catalysed by citrate synthase: BOQ57_09690; 2-methylcitrate synthase: BOQ57_10985.
Isocitrate <=> Oxalosuccinate. Isocitrate + NADP+ <=> Oxalosuccinate + NADPH + H+ (R01899, EC 1.1.1.42). Catalysed by isocitrate dehydrogenase: BOQ57_07010.
Oxalosuccinate <=> 2-Oxoglutarate. Oxalosuccinate <=> 2-Oxoglutarate + CO2 (R00268, EC 1.1.1.42). Catalysed by isocitrate dehydrogenase: BOQ57_07010.
2-Oxoglutarate <=> L-Glutamate. L-Glutamate + NADP+ + H2O <=> 2-Oxoglutarate + Ammonia + NADPH + H+ (R00248, EC 1.4.1.13, 1.4.1.4). Catalysed by glutamate dehydrogenase (NADP+): BOQ57_07890; glutamate synthase (NADPH) large chain: BOQ57_13900; glutamate synthase (NADPH) small chain: BOQ57_13905.
L-Lysine <=> D-Lysine (R00460, EC 5.1.1.10). Catalysed by amino-acid racemase: BOQ57_18740; amino-acid racemase: BOQ57_13355.
(R)-2-Hydroxyglutarate <=> 2-Oxoglutarate (R13036, EC 1.1.-.-). Catalysed by (R)-2-hydroxyglutarate dehydrogenase: BOQ57_13565.
5-Carboxy-2-pentenoyl-CoA <=> (3S)-3-Hydroxyadipyl-CoA. 5-Carboxy-2-pentenoyl-CoA + H2O <=> (3S)-3-Hydroxyadipyl-CoA (R06942, EC 4.2.1.17). Catalysed by 3-hydroxyacyl-CoA dehydrogenase / enoyl-CoA hydratase / 3-hydroxybutyryl-CoA epimerase: BOQ57_11865; 3-hydroxyacyl-CoA dehydrogenase / enoyl-CoA hydratase / 3-hydroxybutyryl-CoA epimerase / enoyl-CoA isomerase: BOQ57_00555.
(3S)-3-Hydroxyadipyl-CoA <=> 3-Oxoadipyl-CoA. (3S)-3-Hydroxyadipyl-CoA + NAD+ <=> 3-Oxoadipyl-CoA + NADH + H+ (R06941, EC 1.1.1.35). Catalysed by 3-hydroxyacyl-CoA dehydrogenase / enoyl-CoA hydratase / 3-hydroxybutyryl-CoA epimerase: BOQ57_11865; 3-hydroxyacyl-CoA dehydrogenase / enoyl-CoA hydratase / 3-hydroxybutyryl-CoA epimerase / enoyl-CoA isomerase: BOQ57_00555.
3-Oxoadipyl-CoA <=> Succinyl-CoA. Succinyl-CoA + Acetyl-CoA <=> CoA + 3-Oxoadipyl-CoA (R00829, EC 2.3.1.16). Catalysed by acetyl-CoA acyltransferase: fadA, BOQ57_11870.
Acetate <=> Acetyl-CoA. ATP + Acetate + CoA <=> AMP + Diphosphate + Acetyl-CoA (R00235, EC 6.2.1.1). Catalysed by acetyl-CoA synthetase: BOQ57_17120.
Formate + Tetrahydrofolate <=> 10-Formyltetrahydrofolate. Tetrahydrofolate + Formate + ATP <=> ADP + Orthophosphate + 10-Formyltetrahydrofolate (R00943, EC 6.3.4.3). Catalysed by formate--tetrahydrofolate ligase: BOQ57_07770.
10-Formyltetrahydrofolate <=> 5,10-Methenyltetrahydrofolate. 5,10-Methenyltetrahydrofolate + H2O <=> 10-Formyltetrahydrofolate + H+ (R01655, EC 3.5.4.9). Catalysed by methylenetetrahydrofolate dehydrogenase (NADP+) / methenyltetrahydrofolate cyclohydrolase: BOQ57_09100.
5,10-Methenyltetrahydrofolate <=> 5,10-Methylenetetrahydrofolate. 5,10-Methylenetetrahydrofolate + NADP+ <=> 5,10-Methenyltetrahydrofolate + NADPH (R01220, EC 1.5.1.5). Catalysed by methylenetetrahydrofolate dehydrogenase (NADP+) / methenyltetrahydrofolate cyclohydrolase: BOQ57_09100.
5,10-Methylenetetrahydrofolate <=> 5-Methyltetrahydrofolate. 5-Methyltetrahydrofolate + NAD+ <=> 5,10-Methylenetetrahydrofolate + NADH + H+ (R07168, EC 1.5.1.54). Catalysed by methylenetetrahydrofolate reductase (NADH): BOQ57_20595.
(2R)-3-Sulfolactate <=> 3-Sulfopyruvate. (2R)-3-Sulfolactate + NAD+ <=> 3-Sulfopyruvate + NADH + H+ (R07136, EC 1.1.1.37). Catalysed by malate dehydrogenase: BOQ57_03220.
L-Aspartate <=> 4-Phospho-L-aspartate. ATP + L-Aspartate <=> ADP + 4-Phospho-L-aspartate (R00480, EC 2.7.2.4). Catalysed by aspartate kinase: BOQ57_13165, BOQ57_19405; bifunctional aspartokinase / homoserine dehydrogenase 1: BOQ57_15475; bifunctional aspartokinase / homoserine dehydrogenase 2: BOQ57_02860.
4-Phospho-L-aspartate <=> L-Aspartate 4-semialdehyde. L-Aspartate 4-semialdehyde + Orthophosphate + NADP+ <=> 4-Phospho-L-aspartate + NADPH + H+ (R02291, EC 1.2.1.11). Catalysed by aspartate-semialdehyde dehydrogenase: BOQ57_09805, BOQ57_13735.
Ascorbate <=> L-Ascorbate 6-phosphate. Protein N(pi)-phospho-L-histidine + Ascorbate <=> Protein histidine + L-Ascorbate 6-phosphate (R07671, EC 2.7.1.194). Catalysed by ascorbate PTS system EIIA or EIIAB component: cmtB (BOQ57_00735); ascorbate PTS system EIIB component: BOQ57_00730; ascorbate PTS system EIIC component: BOQ57_00725.
L-Ribulose 5-phosphate <=> D-Xylulose 5-phosphate (R05850, EC 5.1.3.4). Catalysed by L-ribulose-5-phosphate 4-epimerase: araD (BOQ57_09585).
3-Oxopropanoate <=> Acetyl-CoA. 3-Oxopropanoate + CoA + NAD+ <=> Acetyl-CoA + CO2 + NADH + H+ (R00705, EC 1.2.1.18, 1.2.1.27). Catalysed by malonate-semialdehyde dehydrogenase (acetylating) / methylmalonate-semialdehyde dehydrogenase: BOQ57_01115, BOQ57_12315.
3-Oxopropanoate <=> Acetyl-CoA. 3-Oxopropanoate + CoA + NADP+ <=> Acetyl-CoA + CO2 + NADPH + H+ (R00706, EC 1.2.1.18). Catalysed by malonate-semialdehyde dehydrogenase (acetylating) / methylmalonate-semialdehyde dehydrogenase: BOQ57_01115, BOQ57_12315.
D-Fructose 6-phosphate <=> D-Fructose 1,6-bisphosphate. ATP + D-Fructose 6-phosphate <=> ADP + D-Fructose 1,6-bisphosphate (R00756, EC 2.7.1.11). Catalysed by 6-phosphofructokinase 1: BOQ57_10350.
Oxaloacetate <=> Phosphoenolpyruvate. ATP + Oxaloacetate <=> ADP + Phosphoenolpyruvate + CO2 (R00341, EC 4.1.1.49). Catalysed by phosphoenolpyruvate carboxykinase (ATP): BOQ57_02735.
(S)-Malate <=> Pyruvate + CO2. (S)-Malate + NADP+ <=> Pyruvate + CO2 + NADPH + H+ (R00216, EC 1.1.1.40). Catalysed by malate dehydrogenase (oxaloacetate-decarboxylating)(NADP+): BOQ57_21655.
2-Oxo-2,3-dihydrofuran-5-acetate <=> 3-Oxoadipate. 2-Oxo-2,3-dihydrofuran-5-acetate + H2O <=> 3-Oxoadipate (R02991, EC 3.1.1.24). Catalysed by 3-oxoadipate enol-lactonase: BOQ57_07745.

Name of this pathway: Microbial metabolism in diverse environments - Aeromonas hydrophila MX16A
KEGG pathway aaj01120
Class: Pathway map
